Vitamin B12 metabolism in Lactobacillus reuteri lpuph
Subsystem of AGORA2 Lactobacillus reuteri lpuph, a genome-scale metabolic model of Lactobacillus reuteri lpuph, version 2.01. It holds 17 reactions and 2 genes.
Reactions are grouped by the subsystem they have in other AGORA2 strains.

- Adenosyl cobyrinate diamide + 4 ATP + 4 L-glutamine + 4 H2O => adenosyl-cobyric acid + 4 ADP + 4 L-glutamate + 4 H+ + 4 phosphate in the cytoplasm. adenosylcobyric acid synthase (glutamine-hydrolysing) (EC 6.3.5.10), encoded by 863368.3.1507.peg.
- ATP + Cobinamide + H+ <=> Adenosyl cobinamide + triphosphate(5-) in the cytoplasm. Cobinamide adenyltransferase (EC 2.5.1.17), no gene assigned.
- Adenosyl cobinamide + ATP => Adenosyl cobinamide phosphate + ADP + H+ in the cytoplasm. Adenosyl cobinamide kinase (EC 2.7.1.156), encoded by ECQ_RS0110070.
- Adenosyl cobinamide phosphate + GTP + H+ => Adenosine-GDP-cobinamide + Diphosphate in the cytoplasm. Adenosyl cobinamide phosphate guanyltransferase (EC 2.7.1.156), no gene assigned.
- Adenosine-GDP-cobinamide + N1-(alpha-D-ribosyl)-5,6-dimethylbenzimidazole => Adenosylcobalamin + GMP + H+ in the cytoplasm. Adenosylcobalamin 5-phosphate synthase (EC 3.1.3.73), no gene assigned.
- Adenosyl cobinamide + GTP => Adenosyl cobinamide phosphate + GDP + H+ in the cytoplasm. Adenosyl cobinamide kinase (GTP) (EC 2.7.1.156), encoded by ECQ_RS0110070.
- 2 Cob(I)alamin + H+ + NAD+ <=> 2 Cob(II)alamin + NADH in the cytoplasm. NADH cobIIalamin oxidoreductase (EC 1.16.1.4), no gene assigned.
- S-Adenosyl-L-methionine + cobalt-precorrin 4 => S-Adenosyl-L-homocysteine + cobalt-precorrin 5 + H+ in the cytoplasm. precorrin-4 C11-methyltransferase (EC 2.1.1.133), no gene assigned.
- S-Adenosyl-L-methionine + cobalt-precorrin 5 + H2O => Acetaldehyde + S-Adenosyl-L-homocysteine + cobalt-precorrin 6 + H+ in the cytoplasm. precorrin-5 C1-methyltransferase (EC 2.1.1.-), no gene assigned.
- 2 S-Adenosyl-L-methionine + Coproporphyrinogen III => 2 CO2 + 2 5-Deoxyadenosine + 2 L-methionine + Protoporphyrinogen IX in the cytoplasm. Oxygen Independent coproporphyrinogen-III oxidase (EC 1.3.99.22), no gene assigned.
- 3 Fumarate + Protoporphyrinogen IX => Protoporphyrin + 3 Succinate in the cytoplasm. protoporphyrinogen oxidase (anaerobic) (EC 1.3.3.4), no gene assigned.
- 2 Cob(II)yrinate a,c diamide + NADH => 2 Cob(I)yrinate a,c diamide + H+ + NAD+ in the cytoplasm. cob(II)yrinic acid a,c-diamide reductase (EC 1.16.8.1), no gene assigned.
- ATP + L-threonine => ADP + H+ + L-Threonine O-3-phosphate in the cytoplasm. L threonine kinase (EC 2.7.1.177), no gene assigned.
- N1-(5-Phospho-alpha-D-ribosyl)-5,6-dimethylbenzimidazole + H2O => phosphate + N1-(alpha-D-ribosyl)-5,6-dimethylbenzimidazole in the cytoplasm. alpha-ribazole 5-phosphate phosphatase (EC 3.1.3.-), no gene assigned.
- 2 S-Adenosyl-L-methionine + Uroporphyrinogen III => 2 S-Adenosyl-L-homocysteine + dihydrosirohydrochlorin + H+ in the cytoplasm. uroporphyrinogen methyltransferase (EC 2.1.1.107), no gene assigned.
- dihydrosirohydrochlorin + NAD+ => H+ + NADH + sirohydrochlorin in the cytoplasm. sirohydrochlorin dehydrogenase (NAD) (EC 1.3.1.76, 2.1.1.107), no gene assigned.
- Fe2+ + sirohydrochlorin => 3 H+ + Siroheme in the cytoplasm. sirohydrochlorin ferrochelatase (EC 2.1.1.107, 1.3.1.76, 4.99.1.4), no gene assigned.

Genes: 863368.3.1507.peg, ECQ_RS0110070